A KEGG organism pathway
Organism: Gluconacetobacter diazotrophicus PA1 5 (JGI) (Prokaryotes > Bacteria > Alphaproteobacteria > Gluconacetobacter)
Genes are placed on KEGG's reference pathway by orthology. The organism may not use every step.

Reaction sequence 1 (genes listed for only part of it):
1) D-Glucose 1-phosphate => ADP-glucose. Reaction R00948. No gene is listed for this step.
2) ADP-glucose => Amylose. ADP-glucose + Amylose <=> ADP + Amylose (R02421, EC 2.4.1.21). Catalysed by starch synthase: Gdia_1465.
3) Amylose <=> Starch (R02110, EC 2.4.1.18). Catalysed by 1,4-alpha-glucan branching enzyme: Gdia_1464.
4) Starch => Maltodextrin. Starch + n H2O <=> (n+1) Maltodextrin (R11261, EC 3.2.1.68). Catalysed by isoamylase: Gdia_1463.
5) Maltodextrin <=> 1-alpha-D-[(1->4)-alpha-D-Glucosyl](n-1)-alpha-D-glucopyranoside (R01824, EC 5.4.99.15). Catalysed by (1->4)-alpha-D-glucan 1-alpha-D-glucosylmutase: Gdia_1460.
6) 1-alpha-D-[(1->4)-alpha-D-Glucosyl](n-1)-alpha-D-glucopyranoside => alpha,alpha-Trehalose. 1-alpha-D-[(1->4)-alpha-D-Glucosyl](n-1)-alpha-D-glucopyranoside + H2O <=> alpha,alpha-Trehalose + Maltodextrin (R11256, EC 3.2.1.141). Catalysed by maltooligosyltrehalose trehalohydrolase: Gdia_1462.

Further reactions:
D-Glucose 1-phosphate => UDP-glucose. UTP + D-Glucose 1-phosphate <=> Diphosphate + UDP-glucose (R00289, EC 2.7.7.9). Catalysed by UTP--glucose-1-phosphate uridylyltransferase: Gdia_0121.
Starch => D-Glucose 1-phosphate. Starch + Orthophosphate <=> Amylose + D-Glucose 1-phosphate (R02111, EC 2.4.1.1). Catalysed by 4-alpha-glucanotransferase: Gdia_1461.
D-Glucose 1-phosphate <=> D-Glucose 6-phosphate (R08639, EC 5.4.2.2). Catalysed by phosphoglucomutase: Gdia_3234.
D-Glucose => D-Glucose 6-phosphate. ATP + D-Glucose <=> ADP + D-Glucose 6-phosphate (R00299, EC 2.7.1.2). Catalysed by glucokinase: Gdia_3540.
alpha,alpha-Trehalose => D-Glucose. alpha,alpha-Trehalose + H2O <=> 2 D-Glucose (R00010, EC 3.2.1.28). Catalysed by alpha,alpha-trehalase: Gdia_2046.
D-Glucose 6-phosphate <=> D-Fructose 6-phosphate (R00771, EC 5.3.1.9). Catalysed by transaldolase / glucose-6-phosphate isomerase: Gdia_2349.
UDP-glucose + D-Glucose 6-phosphate => alpha,alpha'-Trehalose 6-phosphate. UDP-glucose + alpha-D-Glucose 6-phosphate <=> UDP + alpha,alpha'-Trehalose 6-phosphate (R02737, EC 2.4.1.15). Catalysed by trehalose 6-phosphate synthase: Gdia_1106.
alpha,alpha'-Trehalose 6-phosphate => alpha,alpha-Trehalose. alpha,alpha'-Trehalose 6-phosphate + H2O <=> alpha,alpha-Trehalose + Orthophosphate (R02778, EC 3.1.3.12). Catalysed by trehalose 6-phosphate phosphatase: Gdia_1107.
Cellobiose => D-Glucose. Cellobiose + H2O <=> 2 D-Glucose (R00306, EC 3.2.1.21). Catalysed by beta-glucosidase: Gdia_0634.
Cellulose => Cellodextrin. Cellulose + H2O <=> Cellulose + Cellodextrin (R11307, EC 3.2.1.4). Catalysed by endoglucanase: Gdia_0779.
Cellodextrin => Cellobiose + D-Glucose. Cellodextrin + (n-2) H2O <=> (n-2) D-Glucose + Cellobiose (R02887, EC 3.2.1.21). Catalysed by beta-glucosidase: Gdia_0634.
Cellodextrin <=> Cellobiose (R11308, EC 3.2.1.4). Catalysed by endoglucanase: Gdia_0779.
ADP-glucose => D-Glucose 1-phosphate. ADP-glucose + H2O <=> AMP + D-Glucose 1-phosphate (R00951, EC 3.6.1.21). Catalysed by ADP-sugar diphosphatase: Gdia_0760.
Maltose => D-Glucose + Amylose. Amylose + n D-Glucose <=> n Maltose (R05196, EC 2.4.1.25). Catalysed by 4-alpha-glucanotransferase: Gdia_1461.
D-Fructose => D-Fructose 6-phosphate. ATP + D-Fructose <=> ADP + D-Fructose 6-phosphate (R00760, EC 2.7.1.4). Catalysed by fructokinase: Gdia_0091.
Dextran <=> Isomaltose (R11309, EC 3.2.1.11). Catalysed by dextranase: Gdia_0653.
Sucrose => Levan + D-Glucose. D-Glucose + Levan <=> Sucrose + Levan (R05140, EC 2.4.1.10). Catalysed by levansucrase: Gdia_1531.
beta-D-Glucoside => D-Glucose. beta-D-Glucoside + H2O <=> D-Glucose + ROH (R03527, EC 3.2.1.21). Catalysed by beta-glucosidase: Gdia_0634.

Name of this pathway: Starch and sucrose metabolism - Gluconacetobacter diazotrophicus PA1 5 (JGI)
KEGG pathway gdj00500
Class: Metabolism > Carbohydrate metabolism
